Galactose metabolism in Lactobacillus rhamnosus (strain Lc 705)
Subsystem of Path2Models BMID000000141617, a genome-scale metabolic model of Lactobacillus rhamnosus (strain Lc 705). It holds 33 reactions and 57 genes.
The model assigns no subsystems; reactions are grouped by the KEGG pathway of their KEGG reaction, so a group may be only a fragment of its pathway. Arrows are two-way because the pipeline did not curate directions.

1. alpha-D-Glucose 1-phosphate 1,6-phosphomutase (MNXR34277_i), EC 5.4.2.10, 5.4.2.2, 5.4.2.5, 5.4.2.6, 5.4.2.8
   alpha-D-glucose 6-phosphate(2-) <=> alpha-D-glucose 1-phosphate(2-)  (intracellular)
   Genes: LC705_00969 or MetaCyc_GHIC_2296_MONOMER

2. UTP:alpha-D-glucose-1-phosphate uridylyltransferase (MNXR37123_i), EC 2.7.7.9
   H(+) + diphosphate(3-) + UDP-D-glucose(2-) <=> H(+) + UTP (3-) + alpha-D-glucose 1-phosphate(2-)  (intracellular)
   Genes: LC705_01133 or MetaCyc_GHIC_1751_MONOMER

3. UDP-glucose:alpha-D-galactose-1-phosphate uridylyltransferase (MNXR56013_i), EC 2.7.7.12
   alpha-D-galactose 1-phosphate(2-) + UDP-D-glucose(2-) <=> alpha-D-glucose 1-phosphate(2-) + UDP-alpha-D-galactose  (intracellular)
   Genes: LC705_00627 or MetaCyc_GHIC_1750_MONOMER

4. UDP-glucose 4-epimerase (MNXR55998_i), EC 5.1.3.2
   UDP-D-glucose(2-) <=> UDP-alpha-D-galactose  (intracellular)
   Genes: LC705_00626 or LC705_02003 or MetaCyc_GHIC_1745_MONOMER

5. UTP:alpha-D-galactose-1-phosphate uridylyltransferase (MNXR55540_i), EC 2.7.7.10
   H(+) + diphosphate(3-) + UDP-alpha-D-galactose <=> H(+) + UTP (3-) + alpha-D-galactose 1-phosphate(2-)  (intracellular)
   Genes: LC705_00627 or MetaCyc_GHIC_1750_MONOMER

6. ATP:D-galactose 1-phosphotransferase (MNXR32659_i), EC 2.7.1.6
   H(+) + alpha-D-galactose 1-phosphate(2-) + ADP <=> ATP + D-galactopyranose  (intracellular)
   Genes: LC705_00625

7. R03634 (MNXR35877_i), EC 3.2.1.22
   raffinose + D-galactopyranose <=> stachyose + H2O  (intracellular)
   Genes: LC705_01059 or LC705_02074 or LC705_02697 or pLC705_00051

8. Stachyose fructohydrolase (MNXR59507_i), EC 3.2.1.26
   stachyose + H2O <=> beta-D-fructofuranose + manninotriose  (intracellular)
   Genes: LC705_02101

9. R05549 (MNXR59878_i), EC 3.2.1.22
   melibiose + D-galactopyranose <=> manninotriose + H2O  (intracellular)
   Genes: LC705_01059 or LC705_02074 or LC705_02697 or pLC705_00051

10. sucrose glucohydrolase (MNXR55928_i), EC 3.2.1.10, 3.2.1.20, 3.2.1.26, 3.2.1.48
   sucrose + H2O <=> beta-D-fructofuranose + D-glucopyranose  (intracellular)
   Genes: LC705_02098 or LC705_00489 or LC705_02679

11. Raffinose fructohydrolase (MNXR55876_i), EC 3.2.1.26
   H2O + raffinose <=> melibiose + beta-D-fructofuranose  (intracellular)
   Genes: LC705_02101

12. melibiose galactohydrolase (MNXR31035_i), EC 3.2.1.20, 3.2.1.22
   melibiose + H2O <=> D-glucopyranose + D-galactopyranose  (intracellular)
   Genes: LC705_01059 or LC705_02074 or LC705_02697 or pLC705_00051

13. Raffinose galactohydrolase (MNXR32322_i), EC 3.2.1.22
   H2O + raffinose <=> sucrose + D-galactopyranose  (intracellular)
   Genes: LC705_01059 or LC705_02074 or LC705_02697 or pLC705_00051

14. Galactosylglycerol galactohydrolase (MNXR31560_i), EC 3.2.1.22
   H2O + 3-beta-D-galactosyl-sn-glycerol <=> alditol + D-galactopyranose  (intracellular)
   Genes: LC705_01059 or LC705_02074 or LC705_02697 or pLC705_00051

15. Epimelibiose galactohydrolase (MNXR31168_i), EC 3.2.1.22
   H2O + Epimelibiose <=> D-mannopyranose + D-galactopyranose  (intracellular)
   Genes: LC705_01059 or LC705_02074 or LC705_02697 or pLC705_00051

16. Melibiitol galactohydrolase (MNXR55703_i), EC 3.2.1.22
   H2O + 1-O-β-D-glucopyranosyl-D-mannitol <=> D-glucitol + D-galactopyranose  (intracellular)
   Genes: LC705_01059 or LC705_02074 or LC705_02697 or pLC705_00051

17. 3-O-alpha-D-Galactosyl-1D-myo-inositol galactohydrolase (MNXR31508_i), EC 3.2.1.22
   H2O + alpha-D-galactosyl-(1->3)-1D-myo-inositol <=> myo-inositol + D-galactopyranose  (intracellular)
   Genes: LC705_01059 or LC705_02074 or LC705_02697 or pLC705_00051

18. Lactose galactohydrolase (MNXR35625_i), EC 3.2.1.108, 3.2.1.23
   H2O + lactose <=> D-galactopyranose + alpha-D-glucose  (intracellular)
   Genes: pLC705_00049 or pLC705_00050

19. ATP:alpha-D-glucose 6-phosphotransferase (MNXR14890_i), EC 2.7.1.1, 2.7.1.2
   H(+) + alpha-D-glucose 6-phosphate(2-) + ADP <=> ATP + alpha-D-glucose  (intracellular)
   Genes: LC705_01688

20. alpha-D-Glucose 6-phosphate phosphohydrolase (MNXR14892_i), EC 3.1.3.9
   H2O + alpha-D-glucose 6-phosphate(2-) <=> phosphate + alpha-D-glucose  (intracellular)
   Genes: LC705_01688

21. Galactan galactohydrolase (MNXR59222_i), EC 3.2.1.23
   H2O + galactan <=> galactan + D-galactopyranose  (intracellular)
   Genes: LC705_00328 or pLC705_00049 or pLC705_00050

22. UTP:D-Tagatose 6-phosphate 1-phosphotransferase (MNXR59464_i), EC 2.7.1.11
   2 H(+) + D-tagatose 1,6-bisphosphate + UDP <=> UTP (3-) + D-tagatofuranose 6-phosphate(2-)  (intracellular)
   Genes: LC705_01389 or LC705_00638

23. ATP:D-tagatose-6-phosphate 1-phosphotransferase (MNXR4173_i), EC 2.7.1.11, 2.7.1.144, 2.7.1.145, 2.7.1.56
   H(+) + D-tagatose 1,6-bisphosphate + ADP <=> ATP + D-tagatofuranose 6-phosphate(2-)  (intracellular)
   Genes: LC705_00638 or LC705_01389 or MetaCyc_GHIC_1978_MONOMER or MetaCyc_GHIC_1979_MONOMER

24. CTP:D-Tagatose 6-phosphate 1-phosphotransferase (MNXR59463_i), EC 2.7.1.11
   2 H(+) + D-tagatose 1,6-bisphosphate + CDP <=> CTP(3-) + D-tagatofuranose 6-phosphate(2-)  (intracellular)
   Genes: LC705_01389 or LC705_00638

25. ITP:D-Tagatose 6-phosphate 1-phosphotransferase (MNXR59465_i), EC 2.7.1.11
   2 H(+) + D-tagatose 1,6-bisphosphate + IDP <=> ITP(3-) + D-tagatofuranose 6-phosphate(2-)  (intracellular)
   Genes: LC705_01389 or LC705_00638

26. D-Galactose 6-phosphate ketol-isomerase (MNXR55526_i), EC 5.3.1.26
   D-tagatofuranose 6-phosphate(2-) <=> D-galactose 6-phosphate  (intracellular)
   Genes: LC705_00640 or LC705_00641 or MetaCyc_GHIC_1977_MONOMER

27. Lactose 6-phosphate 6-phosphogalactohydrolase (MNXR59466_i), EC 3.2.1.85
   H2O + lactose 6-phosphate <=> beta-D-glucose + D-galactose 6-phosphate  (intracellular)
   Genes: LC705_00315 or LC705_00623 or pLC705_00064 or MetaCyc_GHIC_60_MONOMER

28. UDP-D-galactopyranose furanomutase (MNXR55999_i), EC 5.4.99.9
   UDP-alpha-D-galactose <=> UDP-alpha-D-galactofuranose  (intracellular)

29. Protein-N(pai)-phosphohistidine:sugar N(pai)-phosphotransferase (MNXR16200_i), EC 2.7.1.69
   2 H(+) + galactitol 1-phosphate + Protein histidine <=> galactitol + Protein N(pi)-phospho-L-histidine  (intracellular)
   Genes: LC705_00401 or LC705_00427 or LC705_00428 or LC705_00631 or LC705_00632 or LC705_00633 or LC705_02582 or LC705_02665 or LC705_02666 or LC705_02667

30. Protein-N(pai)-phosphohistidine:sugar N(pai)-phosphotransferase (MNXR15663_i), EC 2.7.1.69
   2 H(+) + lactose 6-phosphate + Protein histidine <=> lactose + Protein N(pi)-phospho-L-histidine  (intracellular)
   Genes: LC705_00312 or LC705_00314 or LC705_00622 or LC705_00624 or pLC705_00063 or pLC705_00065

31. Protein-N(pai)-phosphohistidine:N-Acetyl-D-galactosamine N(pai)-phosphotransferase (MNXR60756_i), EC 2.7.1.69
   2 H(+) + Protein histidine + N-acetyl-D-galactosamine 6-phosphate <=> N-acetyl-D-galactosamine + Protein N(pi)-phospho-L-histidine  (intracellular)
   Genes: LC705_02684 or LC705_02685 or LC705_02686 or LC705_02687

32. Protein-N(pai)-phosphohistidine:D-Galactosamine N(pai)-phosphotransferase (MNXR60757_i), EC 2.7.1.69
   2 H(+) + D-galactosamine 6-phosphate + Protein histidine <=> Protein N(pi)-phospho-L-histidine + D-Chondrosamine  (intracellular)
   Genes: LC705_02684

33. D-tagatose 1,6-bisphosphate D-glyceraldehyde-3-phosphate-lyase (glycerone-phosphate-forming) (MNXR5031_i), EC 4.1.2.40
   D-tagatose 1,6-bisphosphate <=> D-glyceraldehyde 3-phosphate + glycerone phosphate  (intracellular)
   Genes: LC705_00639 or LC705_02583 or MetaCyc_GHIC_1980_MONOMER or MetaCyc_GHIC_1981_MONOMER